One subsystem of KBase model GCF_000009545.1, a genome-scale metabolic model of Streptococcus uberis 0140J: 11 reactions and 7 genes.
The model file names no subsystems; reactions are grouped by the subsystem or pathway that their identifiers have in BiGG, VMH, KEGG or MetaCyc, so a group may be only a fragment of its pathway.

1. ATP:L-glutamate 5-phosphotransferase, EC 2.7.2.11
   ATP + L-Glutamate ⇌ ADP + L-Glutamyl 5-phosphate  (cytosol)
   Genes: SUB_RS07150
   KEGG R00239

2. L-glutamate-5-semialdehyde:NADP+ 5-oxidoreductase (phosphorylating), EC 1.2.1.41
   NADPH + H+ + L-Glutamyl 5-phosphate → NADP + Phosphate + L-Glutamate5-semialdehyde  (cytosol)
   Genes: SUB_RS07145
   KEGG R03313

3. L-glutamate 5-semialdehyde dehydratase (spontaneous)
   L-Glutamate5-semialdehyde → H2O + H+ + 1-Pyrroline-5-carboxylate  (cytosol)
   KEGG R03314

4. L-Proline:NADP+ 5-oxidoreductase, EC 1.5.1.2
   NADP + L-Proline ⇌ NADPH + 2 H+ + 1-Pyrroline-5-carboxylate  (cytosol)
   Genes: SUB_RS00790
   KEGG R01251

5. L-Proline:NAD+ 5-oxidoreductase, EC 1.5.1.2
   NAD + L-Proline ⇌ NADH + 2 H+ + 1-Pyrroline-5-carboxylate  (cytosol)
   Genes: SUB_RS00790
   KEGG R01248

6. L-Ornithine:2-oxo-acid aminotransferase, EC 2.6.1.13
   L-Glutamate + L-Glutamate5-semialdehyde → 2-Oxoglutarate + Ornithine  (cytosol)
   KEGG R00667

7. Carbamoyl-phosphate:L-ornithine carbamoyltransferase, EC 2.1.3.3
   Ornithine + Carbamoylphosphate → Phosphate + H+ + Citrulline  (cytosol)
   Genes: SUB_RS06630
   KEGG R01398

8. L-ornithine carboxy-lyase (putrescine-forming), EC 4.1.1.17
   Ornithine + H+ → CO2 + Putrescine  (cytosol)
   KEGG R00670

9. L-Arginine iminohydrolase, EC 3.5.3.6
   H2O + L-Arginine → NH3 + Citrulline  (cytosol)
   Genes: SUB_RS06635
   KEGG R00552

10. L-arginine carboxy-lyase (agmatine-forming), EC 4.1.1.19
   L-Arginine + H+ → CO2 + Agmatine  (cytosol)
   Genes: SUB_RS06605
   KEGG R00566

11. Agmatine iminohydrolase, EC 3.5.3.12
   H2O + Agmatine → NH3 + N-Carbamoylputrescine  (cytosol)
   Genes: SUB_RS06585
   KEGG R01416

Genes: SUB_RS07150, SUB_RS06635, SUB_RS06605, SUB_RS00790, SUB_RS07145, SUB_RS06585, SUB_RS06630

Subsystem: Arginine and proline metabolism